One subsystem of AGORA2 Streptococcus mutans TCI 177, a genome-scale metabolic model of Streptococcus mutans TCI 177, version 2.01: 12 reactions and 20 genes.

1. N-Acetylglucosamine Kinase, EC 2.7.1.59
   N-acetyl-D-glucosamine + ATP => N-acetyl-D-glucosamine 6-phosphate(2-) + ADP + H+  (cytosol)

2. Phosphoacetylglucosamine Mutase, EC 5.4.2.3
   N-acetyl-D-glucosamine 6-phosphate(2-) <=> N-Acetyl-D-glucosamine 1-phosphate  (cytosol)
   Genes: WP_002263210.1 or K9C_RS0105545

3. UDP-N-Acetylglucosamine Diphosphorylase, EC 2.7.7.23
   N-Acetyl-D-glucosamine 1-phosphate + H+ + UTP => Diphosphate + UDP-N-acetyl-alpha-D-glucosamine(2-)  (cytosol)
   Genes: (K9C_RS0107295 and K9C_RS0107295) or (K9C_RS0106855 or I6L88_RS02030)

4. UDP-N-acetylglucosamine 2-epimerase, EC 5.1.3.14
   UDP-N-acetyl-alpha-D-glucosamine(2-) <=> UDP-N-acetyl-D-mannosamine  (cytosol)
   Genes: K9C_RS0106390 or wecB

5. beta-1,4-N-acetylmannosaminyltransferase, EC 2.4.1.187
   UDP-N-acetyl-D-mannosamine + Undecaprenyl diphospho N-acetyl-glucosamine <=> N-Acetyl-beta-D-mannosaminyl-1,4-N-acetyl-D- glucosaminyldiphosphoundecaprenol + H+ + UDP  (cytosol)

6. UDP-N-acetyl-D-glucosamine 2-epimerase (Hydrolysis), EC 3.2.1.183, 5.1.3.14, 5.1.3.7
   H2O + UDP-N-acetyl-alpha-D-glucosamine(2-) <=> N-acetyl-D-mannosamine + H+ + UDP  (cytosol)
   Genes: K9C_RS0106390 or wecB

7. UDP-N-Acetylglucosamine 4-Epimerase, EC 5.1.3.7
   UDP-N-acetyl-alpha-D-glucosamine(2-) <=> UDP-N-acetyl-D-galactosamine(2-)  (cytosol)
   Genes: K9C_RS0103970 or K9C_RS0109185 or WP_002262881.1

8. UDP-N-acetylglucosamine 1-carboxyvinyltransferase (EC 2.5.1.7)
   Phosphoenolpyruvate + UDP-N-acetyl-alpha-D-glucosamine(2-) <=> phosphate + UDP-N-acetyl-3-O-(1-carboxyvinyl)-D-glucosamine  (cytosol)
   Genes: K9C_RS0106790 or K9C_RS0107005 or murA or WP_002266964.1

9. N-Acetylglucosamine-6-Phosphate Deacetylase, EC 3.5.1.25
   N-acetyl-D-glucosamine 6-phosphate(2-) + H2O => Acetate + D-Glucosamine 6-phosphate  (cytosol)
   Genes: K9C_RS0101930 or WP_019312492.1

10. Glucosamine-6-Phosphate Deaminase, EC 3.5.99.6
   D-Glucosamine 6-phosphate + H2O => D-Fructose 6-phosphate + Ammonium  (cytosol)
   Genes: K9C_RS0102830 or nagB

11. Glutamine-Fructose-6-Phosphate Transaminase, EC 2.6.1.16
   D-Fructose 6-phosphate + L-glutamine => D-Glucosamine 6-phosphate + L-glutamate  (cytosol)
   Genes: K9C_RS0105340 or K9C_RS0108135

12. UDPglucosamine 4-epimerase
   UDP-glucosamine <=> UDP-galactosamine  (cytosol)
   Genes: K9C_RS0109185 or WP_002262881.1 or K9C_RS0103970

Subsystem: Aminosugar metabolism